lipid IVA biosynthesis (Vibrio cholerae serogroup O1 El Tor) in Hyphomicrobium nitrativorans
Subsystem of Hyphomicrobium-nitrativorans (paromita98/RECONSTRUCTION-OF-GENOME-SCALE-METABOLIC-MODEL), a genome-scale metabolic model of Hyphomicrobium nitrativorans. It holds 6 reactions and 4 genes.

reaction | equation | compartment | EC | gene rule | PMID
rxn06729_c0: (R)-3-Hydroxytetradecanoly-[acyl-carrier-protein]:UDP-N-acetyl-glucosamine 3-O-(3-hydroxytetradecanoyl)transferase | UDP-N-acetylglucosamine + HMA → UDP-3-O-(beta-hydroxymyristoyl)-N-acetylglucosamine + ACP | cytosol | 2.3.1.129 | NC_022997_1_2860336_2861109 | -
rxn03146_c0: UDP-3-O-[(3R)-3-hydroxymyristoyl]-N-acetylglucosamine amidohydrolase | H2O + UDP-3-O-(beta-hydroxymyristoyl)-N-acetylglucosamine ⇌ Acetate + UDP-3-O-(beta-hydroxymyristoyl)-D-glucosamine | cytosol | 3.5.1.108 | NC_022997_1_3403543_3402665 | -
rxn06723_c0: (3R)-3-hydroxymyristoyl-[acyl-carrier protein]:UDP-3-O-[(3R)-3-hydroxymyristoyl]-alpha-D-glucosamine N-acetyltransferase | UDP-3-O-(beta-hydroxymyristoyl)-D-glucosamine + HMA → H+ + UDP-2,3-bis(3-hydroxytetradecanoyl)glucosamine + ACP | cytosol | 2.3.1.191 | NC_022997_1_2858709_2859725 | -
rxn03130_c0: UDP-2,3-bis[(3R)-3-hydroxymyristoyl]-alpha-D-glucosamine 2,3-bis[(3R)-3-hydroxymyristoyl]-beta-D-glucosaminyl 1-phosphate phosphohydrolase | H2O + UDP-2,3-bis(3-hydroxytetradecanoyl)glucosamine → 2 H+ + UMP + Lipid X | cytosol | 3.6.1.54 | - | -
rxn03159_c0: UDP-2,3-bis(3-hydroxytetradecanoyl)glucosamine:2,3-bis-(3-hydroxytetradecanoyl)-alpha-D-glucosaminyl-1-phosphate 2,3-bis(3-hydroxytetradecanoyl)-glucosaminyltransferase | UDP-2,3-bis(3-hydroxytetradecanoyl)glucosamine + Lipid X ⇌ UDP + Lipid A disaccharide | cytosol | 2.4.1.182 | NC_022997_1_2338944_2337874 | -
rxn03181_c0: ATP:2,3,2',3'-tetrakis(3-hydroxytetradecanoyl)-D-glucosaminyl-beta-D-1,6-glucosaminyl-alpha-phosphate 4-O'-phosphotransferase | ATP + Lipid A disaccharide → H+ + ADP + Lipid IV(A) | cytosol | 2.7.1.130 | - | -